Parageobacillus_toebii_MAG_03_testmultiplegenomes (TheMEMOLab/SalmonMicrobialGenomeAtlas_SMGA): Vitamin B6 metabolism
Organism: Parageobacillus toebii
7 reactions and 7 genes.
The model file names no subsystems; reactions are grouped by the subsystem or pathway that their identifiers have in BiGG, VMH, KEGG or MetaCyc, so a group may be only a fragment of its pathway.

- ATP + Pyridoxal => H+ + ADP + Pyridoxal 5'-phosphate in the cytosol. ATP pyridoxal 5 phosphotransferase (EC 2.7.1.35), encoded by Parageobacillus_toebii_MAG_03__testmultiplegenomes.RAST.CDS.2920.
- O2 + Pyridoxine 5'-phosphate => Hydrogen peroxide + Pyridoxal 5'-phosphate in the cytosol. Pyridoxine 5 phosphate oxygen oxidoreductase (EC 1.4.3.5), encoded by Parageobacillus_toebii_MAG_03__testmultiplegenomes.RAST.CDS.2308 or Parageobacillus_toebii_MAG_03__testmultiplegenomes.RAST.CDS.2307.
- ATP + Pyridoxamine => H+ + ADP + Pyridoxamine 5'-phosphate in the cytosol. ATP pyridoxal 5 phosphotransferase (EC 2.7.1.35), encoded by Parageobacillus_toebii_MAG_03__testmultiplegenomes.RAST.CDS.2920.
- H2O + O2 + Pyridoxamine 5'-phosphate => Ammonium + Hydrogen peroxide + Pyridoxal 5'-phosphate in the cytosol. Pyridoxamine 5 phosphate oxygen oxidoreductase deaminating (EC 1.4.3.5), encoded by Parageobacillus_toebii_MAG_03__testmultiplegenomes.RAST.CDS.2308 or Parageobacillus_toebii_MAG_03__testmultiplegenomes.RAST.CDS.2307.
- 2-Oxoglutarate + O-Phospho-4-hydroxy-L-threonine <=> L-Glutamate + 2-Oxo-3-hydroxy-4-phosphobutanoate in the cytosol. O Phospho 4 hydroxy L threonine 2 oxoglutarate aminotransferase (EC 2.6.1.52), encoded by Parageobacillus_toebii_MAG_03__testmultiplegenomes.RAST.CDS.2966.
- H2O + O-Phospho-4-hydroxy-L-threonine => Phosphate + 4-Hydroxy-L-threonine in the cytosol. O Phospho 4 hydroxy L threonine phospho lyase adding water (EC 4.2.3.1), encoded by Parageobacillus_toebii_MAG_03__testmultiplegenomes.RAST.CDS.3215.
- L-Glutamine + Glyceraldehyde 3-phosphate + D-Ribulose 5-phosphate => 3 H2O + H+ + Phosphate + L-Glutamate + Pyridoxal 5'-phosphate in the cytosol. Pyridoxal 5 phosphate synthase, encoded by Parageobacillus_toebii_MAG_03__testmultiplegenomes.RAST.CDS.2190 or Parageobacillus_toebii_MAG_03__testmultiplegenomes.RAST.CDS.2191.